Prevotella_stercorea_DSM_18206 (opencobra/cobratoolbox): CoA synthesis
Organism: Leyella stercorea DSM 18206
9 reactions and 6 genes.

- CoA + apoprotein -> H+ + acyl carrier protein + adenosine 3',5'-bismonophosphate(4-) in the cytosol. acyl-carrier protein synthase (EC 2.7.8.7), no gene assigned.
- H2O + 5,10-Methylenetetrahydrofolate + 3-methyl-2-oxobutanoate -> 5,6,7,8-Tetrahydrofolate + 2-Dehydropantoate in the cytosol. 3-methyl-2-oxobutanoate hydroxymethyltransferase (EC 2.1.2.11), encoded by g.23116.CDS.988.
- ATP + beta-alanine + (R)-Pantoate -> H+ + AMP + Diphosphate + (R)-Pantothenate in the cytosol. pantothenate synthase (EC 6.3.2.1), encoded by g.23116.CDS.633.
- ATP + (R)-Pantothenate -> H+ + ADP + D-4'-Phosphopantothenate in the cytosol. pantothenate kinase (EC 2.7.1.33), encoded by g.23116.CDS.1180.
- ATP + L-cysteine + D-4'-Phosphopantothenate -> H+ + AMP + Diphosphate + N-((R)-4-Phosphopantothenoyl)-L-cysteine in the cytosol. phosphopantothenate-cysteine ligase (EC 6.3.2, 6.3.2.5), encoded by g.23116.CDS.1121.
- H+ + N-((R)-4-Phosphopantothenoyl)-L-cysteine -> CO2 + Pantetheine 4'-phosphate in the cytosol. phosphopantothenoylcysteine decarboxylase (EC 4.1.1.36), encoded by g.23116.CDS.1121 and g.23116.CDS.1121.
- H+ + ATP + Pantetheine 4'-phosphate -> Diphosphate + Dephospho-CoA in the cytosol. Phosphopantetheine adenylyltransferase (EC 2.7.7.3), encoded by g.23116.CDS.57.
- ATP + Dephospho-CoA -> H+ + CoA + ADP in the cytosol. dephospho-CoA kinase (EC 2.7.1.24), encoded by g.23116.CDS.830.
- L-cysteine + CTP + D-4'-Phosphopantothenate -> H+ + Diphosphate + CMP + N-((R)-4-Phosphopantothenoyl)-L-cysteine in the cytosol. (R)-4-Phosphopantothenate:L-cysteine ligase EC:6.3.2.5, encoded by g.23116.CDS.1121.

Genes: g.23116.CDS.830, g.23116.CDS.988, g.23116.CDS.633, g.23116.CDS.1180, g.23116.CDS.1121, g.23116.CDS.57